Pathway: Metabolic pathways - Pseudomonas aeruginosa RP73 (part 6 of 10)
KEGG pathway prp01100
Organism: Pseudomonas aeruginosa RP73 (Prokaryotes > Bacteria > other Gammaproteobacteria > Pseudomonas)
Derived from the reference map by orthology, which does not show that the pathway is active here.

[Lysine degradation, bacteria, L-lysine => glutarate => succinate/acetyl-CoA (module M00957, partly present)]
9) Crotonoyl-CoA <=> (S)-3-Hydroxybutanoyl-CoA. Reaction R03026 (M062_08675, M062_19015, M062_09065, fadB), as in step 26 of module M00087.
10) (S)-3-Hydroxybutanoyl-CoA <=> Acetoacetyl-CoA. Reaction R01975 (M062_09065, fadB), as in step 27 of module M00087.
11) Acetoacetyl-CoA <=> Acetyl-CoA. Reaction R00238 (M062_09060, M062_10430, M062_13275, M062_20760, M062_15740, fadA, M062_18430), as in step 28 of module M00087.

[Thiamine biosynthesis, prokaryotes, AIR (+ DXP/glycine) => TMP/TPP (module M00895, partly present)]
1) Sulfur-carrier protein <=> Adenylyl-[sulfur-carrier protein]. Reaction R07459. No gene is listed for this step.
2) Adenylyl-[sulfur-carrier protein] <=> Thiocarboxy-[sulfur-carrier protein]. [Enzyme]-S-sulfanylcysteine + Adenylyl-[sulfur-carrier protein] + Reduced acceptor <=> AMP + Thiocarboxy-[sulfur-carrier protein] + [Enzyme]-cysteine + Acceptor (R07461, EC 2.8.1.4). Catalysed by tRNA uracil 4-sulfurtransferase: M062_26935.
3) New starting compound: Glycine <=> Iminoglycine. Glycine + Oxygen <=> Iminoglycine + Hydrogen peroxide (R07463, EC 1.4.3.19). Catalysed by glycine oxidase: M062_23950.
4) 1-Deoxy-D-xylulose 5-phosphate + Iminoglycine + Thiocarboxy-[sulfur-carrier protein] <=> 2-[(2R,5Z)-2-Carboxy-4-methylthiazol-5(2H)-ylidene]ethyl phosphate. 1-Deoxy-D-xylulose 5-phosphate + Iminoglycine + Thiocarboxy-[sulfur-carrier protein] <=> 2-[(2R,5Z)-2-Carboxy-4-methylthiazol-5(2H)-ylidene]ethyl phosphate + Sulfur-carrier protein + 2 H2O (R10247, EC 2.8.1.10). Catalysed by thiazole synthase: M062_01910.
5) 2-[(2R,5Z)-2-Carboxy-4-methylthiazol-5(2H)-ylidene]ethyl phosphate <=> 2-(2-Carboxy-4-methylthiazol-5-yl)ethyl phosphate. Reaction R09977. No gene is listed for this step.
6) New starting compound: Aminoimidazole ribotide <=> 4-Amino-2-methyl-5-(phosphooxymethyl)pyrimidine. Aminoimidazole ribotide + S-Adenosyl-L-methionine <=> 4-Amino-2-methyl-5-(phosphooxymethyl)pyrimidine + 5'-Deoxyadenosine + L-Methionine + Formate + CO (R03472, EC 4.1.99.17). Catalysed by phosphomethylpyrimidine synthase: M062_26220.
7) 4-Amino-2-methyl-5-(phosphooxymethyl)pyrimidine <=> 4-Amino-5-hydroxymethyl-2-methylpyrimidine diphosphate. ATP + 4-Amino-2-methyl-5-(phosphooxymethyl)pyrimidine <=> ADP + 4-Amino-5-hydroxymethyl-2-methylpyrimidine diphosphate (R04509, EC 2.7.4.7). Catalysed by hydroxymethylpyrimidine/phosphomethylpyrimidine kinase: M062_21010.
8) 4-Amino-5-hydroxymethyl-2-methylpyrimidine diphosphate + 2-(2-Carboxy-4-methylthiazol-5-yl)ethyl phosphate <=> Thiamin monophosphate. 4-Amino-5-hydroxymethyl-2-methylpyrimidine diphosphate + 2-(2-Carboxy-4-methylthiazol-5-yl)ethyl phosphate <=> Thiamin monophosphate + Diphosphate + CO2 (R10712, EC 2.5.1.3). Catalysed by thiamine-phosphate pyrophosphorylase: M062_21015.
9) Thiamin monophosphate <=> Thiamin diphosphate. ATP + Thiamin monophosphate <=> ADP + Thiamin diphosphate (R00617, EC 2.7.4.16). Catalysed by thiamine-monophosphate kinase: M062_21375.

[PreQ1 biosynthesis, GTP => 7-Aminomethyl-7-deazaguanine (module M00988, partly present)]
1) GTP <=> Formamidopyrimidine nucleoside triphosphate. Reaction R00428 (M062_08905, M062_18340, M062_29160), as in step 1 of module M00126.
2) Formamidopyrimidine nucleoside triphosphate <=> 2,5-Diaminopyrimidine nucleoside triphosphate. Reaction R05046 (M062_08905, M062_18340, M062_29160), as in step 2 of module M00126.
3) 2,5-Diaminopyrimidine nucleoside triphosphate <=> 2,5-Diamino-6-(5'-triphosphoryl-3',4'-trihydroxy-2'-oxopentyl)-amino-4-oxopyrimidine. Reaction R05048 (M062_08905, M062_18340, M062_29160), as in step 3 of module M00126.
4) 2,5-Diamino-6-(5'-triphosphoryl-3',4'-trihydroxy-2'-oxopentyl)-amino-4-oxopyrimidine <=> 7,8-Dihydroneopterin 3'-triphosphate. Reaction R04639 (M062_08905, M062_18340, M062_29160), as in step 4 of module M00126.
5) 7,8-Dihydroneopterin 3'-triphosphate <=> 6-Carboxy-5,6,7,8-tetrahydropterin. 7,8-Dihydroneopterin 3'-triphosphate + H2O <=> 6-Carboxy-5,6,7,8-tetrahydropterin + Acetaldehyde + Triphosphate (R09959, EC 4.1.2.50). Catalysed by 6-pyruvoyltetrahydropterin/6-carboxytetrahydropterin synthase: M062_14155.
6) 6-Carboxy-5,6,7,8-tetrahydropterin <=> 7-Carboxy-7-carbaguanine. Reaction R10002. No gene is listed for this step.
7) 7-Carboxy-7-carbaguanine <=> 7-Cyano-7-carbaguanine. 2 ATP + Ammonia + 7-Carboxy-7-carbaguanine <=> 2 AMP + 2 Diphosphate + 7-Cyano-7-carbaguanine (R09978, EC 6.3.4.20). Catalysed by 7-cyano-7-deazaguanine synthase: M062_04795.
8) 7-Cyano-7-carbaguanine <=> 7-Aminomethyl-7-carbaguanine. 7-Aminomethyl-7-carbaguanine + 2 NADP+ <=> 7-Cyano-7-carbaguanine + 2 NADPH + 2 H+ (R07605, EC 1.7.1.13). Catalysed by 7-cyano-7-deazaguanine reductase: queF (M062_15000).

[De novo pyrimidine biosynthesis, glutamine (+ PRPP) => UMP (module M00051, partly present)]
1) L-Glutamine <=> Carbamoyl phosphate. 2 ATP + L-Glutamine + HCO3- + H2O <=> 2 ADP + Orthophosphate + L-Glutamate + Carbamoyl phosphate (R00575, EC 6.3.5.5). Catalysed by carbamoyl-phosphate synthase large subunit: carB (M062_25075); carbamoyl-phosphate synthase small subunit: M062_25085.
2) Carbamoyl phosphate <=> N-Carbamoyl-L-aspartate. Carbamoyl phosphate + L-Aspartate <=> Orthophosphate + N-Carbamoyl-L-aspartate (R01397, EC 2.1.3.2). Catalysed by aspartate carbamoyltransferase catalytic subunit: pyrB (M062_02020).
3) N-Carbamoyl-L-aspartate <=> (S)-Dihydroorotate. (S)-Dihydroorotate + H2O <=> N-Carbamoyl-L-aspartate (R01993, EC 3.5.2.3). Catalysed by dihydroorotase: M062_02015, M062_18690, M062_29170.
4) (S)-Dihydroorotate <=> Orotate. (S)-Dihydroorotate + Quinone <=> Orotate + Hydroquinone (R01868, EC 1.3.5.2). Catalysed by dihydroorotate dehydrogenase: M062_16305.
5) Orotate + 5-Phospho-alpha-D-ribose 1-diphosphate <=> Orotidine 5'-phosphate. Orotidine 5'-phosphate + Diphosphate <=> Orotate + 5-Phospho-alpha-D-ribose 1-diphosphate (R01870, EC 2.4.2.10). Catalysed by orotate phosphoribosyltransferase: pyrE (M062_28080).
6) Orotidine 5'-phosphate <=> UMP. Orotidine 5'-phosphate <=> UMP + CO2 (R00965, EC 4.1.1.23). Catalysed by orotidine-5'-phosphate decarboxylase: M062_15410.

[NAD biosynthesis, tryptophan => quinolinate => NAD (module M00912, partly present)]
1) L-Tryptophan <=> L-Formylkynurenine. L-Tryptophan + Oxygen <=> L-Formylkynurenine (R00678, EC 1.13.11.11). Catalysed by tryptophan 2,3-dioxygenase: M062_13700.
2) L-Formylkynurenine <=> L-Kynurenine. L-Formylkynurenine + H2O <=> Formate + L-Kynurenine (R01959, EC 3.5.1.9). Catalysed by arylformamidase: M062_10820.
3) L-Kynurenine <=> 3-Hydroxy-L-kynurenine. Reaction R01960. No gene is listed for this step.
4) 3-Hydroxy-L-kynurenine <=> 3-Hydroxyanthranilate. 3-Hydroxy-L-kynurenine + H2O <=> 3-Hydroxyanthranilate + L-Alanine (R02668, EC 3.7.1.3). Catalysed by kynureninase: M062_10815.
5) 3-Hydroxyanthranilate <=> 2-Amino-3-carboxymuconate semialdehyde. Reaction R02665. No gene is listed for this step.
6) 2-Amino-3-carboxymuconate semialdehyde <=> Quinolinate. Quinolinate + H2O <=> 2-Amino-3-carboxymuconate semialdehyde (R04293). Non-enzymatic.
7) Quinolinate <=> Nicotinate D-ribonucleotide. Reaction R03348 (M062_23805), as in step 3 of module M00115.
8) Nicotinate D-ribonucleotide <=> Deamino-NAD+. Reaction R03005 (M062_21155), as in step 4 of module M00115.
9) Deamino-NAD+ <=> NAD+. Reaction R00189 (M062_25945), as in step 5 of module M00115.

[Formaldehyde assimilation, serine pathway (module M00346, partly present)]
1) Glycine <=> L-Serine. Reaction R00945 (glyA), as in step 4 of module M00975.
2) L-Serine <=> Hydroxypyruvate. Reaction R00588. No gene is listed for this step.
3) Hydroxypyruvate <=> D-Glycerate. D-Glycerate + NAD+ <=> Hydroxypyruvate + NADH + H+ (R01388, EC 1.1.1.29, 1.1.1.81). Catalysed by glycerate dehydrogenase: M062_24360; glyoxylate/hydroxypyruvate/2-ketogluconate reductase: M062_20615.
4) D-Glycerate <=> 2-Phospho-D-glycerate. D-Glycerate + ATP <=> 2-Phospho-D-glycerate + ADP (R08572, EC 2.7.1.165). Catalysed by glycerate 2-kinase: M062_05730; glycerate 2-kinase: M062_08020.
5) 2-Phospho-D-glycerate <=> Phosphoenolpyruvate. Reaction R00658 (eno), as in step 2 of module M00003.
6) Phosphoenolpyruvate <=> Oxaloacetate. Reaction R00345 (M062_19495), as in step 3 of module M00173.
7) Oxaloacetate <=> (S)-Malate. Reaction R00342. No gene is listed for this step.
8) (S)-Malate <=> L-Malyl-CoA. Reaction R01256. No gene is listed for this step.
9) L-Malyl-CoA <=> Glyoxylate. Reaction R00473. No gene is listed for this step.
10) Glyoxylate <=> Glycine. Reaction R00588. No gene is listed for this step.

[Glyoxylate cycle (module M00012, partly present)]
1) Acetyl-CoA + Oxaloacetate <=> Citrate. Reaction R00351 (gltA, M062_03875), as in step 1 of module M00009.
2) Citrate <=> cis-Aconitate. Reaction R01325 (M062_08340, M062_09315), as in step 2 of module M00009.
3) cis-Aconitate <=> Isocitrate. Reaction R01900 (M062_08340, M062_09315), as in step 2 of module M00009.
4) Isocitrate <=> Glyoxylate. Isocitrate <=> Succinate + Glyoxylate (R00479, EC 4.1.3.1). Catalysed by isocitrate/methylisocitrate lyase: M062_13990.
5) Acetyl-CoA + Glyoxylate <=> (S)-Malate. (S)-Malate + CoA <=> Acetyl-CoA + H2O + Glyoxylate (R00472, EC 2.3.3.9). Catalysed by malate synthase: M062_02415.
6) (S)-Malate <=> Oxaloacetate. Reaction R00342. No gene is listed for this step.

[Purine degradation, xanthine => urea (module M00546, partly present)]
1) Xanthine <=> Urate. Reaction R02103 (M062_10090, M062_10085, M062_08145, M062_08140, M062_10080), as in step 7 of module M00958.
2) Urate <=> 5-Hydroxyisourate. Reaction R02106 or R09514. No gene is listed for this step.
3) 5-Hydroxyisourate <=> 5-Hydroxy-2-oxo-4-ureido-2,5-dihydro-1H-imidazole-5-carboxylate. 5-Hydroxyisourate + H2O <=> 5-Hydroxy-2-oxo-4-ureido-2,5-dihydro-1H-imidazole-5-carboxylate (R06601, EC 3.5.2.17). Catalysed by 5-hydroxyisourate hydrolase: M062_08115.
4) 5-Hydroxy-2-oxo-4-ureido-2,5-dihydro-1H-imidazole-5-carboxylate <=> (S)-Allantoin. 5-Hydroxy-2-oxo-4-ureido-2,5-dihydro-1H-imidazole-5-carboxylate <=> (S)-Allantoin + CO2 (R06604, EC 4.1.1.97). Catalysed by 2-oxo-4-hydroxy-4-carboxy-5-ureidoimidazoline decarboxylase: M062_08105.
5) (S)-Allantoin <=> Allantoate. (S)-Allantoin + H2O <=> Allantoate (R02425, EC 3.5.2.5). Catalysed by allantoinase: M062_08110.
6) Allantoate <=> Urea. Allantoate + H2O <=> (S)-Ureidoglycolate + Urea (R02422, EC 3.5.3.4). Catalysed by allantoicase: M062_08100.

[Trehalose biosynthesis, D-glucose-1P => trehalose (module M00565, partly present)]
1) D-Glucose 1-phosphate <=> ADP-glucose. Reaction R00948. No gene is listed for this step.
2) ADP-glucose <=> Amylose. ADP-glucose + Amylose <=> ADP + Amylose (R02421, EC 2.4.1.21). Catalysed by starch synthase: M062_11225.
3) Amylose <=> Starch (R02110, EC 2.4.1.18). Catalysed by 1,4-alpha-glucan branching enzyme: M062_11165.
4) Starch <=> Maltodextrin. Starch + n H2O <=> (n+1) Maltodextrin (R11261, EC 3.2.1.68). Catalysed by isoamylase: M062_11200.
5) Maltodextrin <=> 1-alpha-D-[(1->4)-alpha-D-Glucosyl](n-1)-alpha-D-glucopyranoside (R01824, EC 5.4.99.15). Catalysed by (1->4)-alpha-D-glucan 1-alpha-D-glucosylmutase: M062_11210.
6) 1-alpha-D-[(1->4)-alpha-D-Glucosyl](n-1)-alpha-D-glucopyranoside <=> alpha,alpha-Trehalose. 1-alpha-D-[(1->4)-alpha-D-Glucosyl](n-1)-alpha-D-glucopyranoside + H2O <=> alpha,alpha-Trehalose + Maltodextrin (R11256, EC 3.2.1.141). Catalysed by maltooligosyltrehalose trehalohydrolase: M062_11220.

[C10-C20 isoprenoid biosynthesis, bacteria (module M00364, partly present)]
1) Dimethylallyl diphosphate + Isopentenyl diphosphate <=> Geranyl diphosphate. Dimethylallyl diphosphate + Isopentenyl diphosphate <=> Diphosphate + Geranyl diphosphate (R01658, EC 2.5.1.1). Catalysed by geranylgeranyl diphosphate synthase, type II: M062_21335.
2) Geranyl diphosphate + Isopentenyl diphosphate <=> trans,trans-Farnesyl diphosphate. Geranyl diphosphate + Isopentenyl diphosphate <=> Diphosphate + trans,trans-Farnesyl diphosphate (R02003, EC 2.5.1.10). Catalysed by geranylgeranyl diphosphate synthase, type II: M062_21335.
3) trans,trans-Farnesyl diphosphate + Isopentenyl diphosphate <=> Geranylgeranyl diphosphate. trans,trans-Farnesyl diphosphate + Isopentenyl diphosphate <=> Diphosphate + Geranylgeranyl diphosphate (R02061, EC 2.5.1.29). Catalysed by geranylgeranyl diphosphate synthase, type II: M062_21335.

[GABA biosynthesis, prokaryotes, putrescine => GABA (module M00136, partly present)]
1) Putrescine <=> gamma-L-Glutamylputrescine. Reaction R07414. No gene is listed for this step.
2) gamma-L-Glutamylputrescine <=> gamma-Glutamyl-gamma-aminobutyraldehyde. gamma-L-Glutamylputrescine + H2O + Oxygen <=> gamma-Glutamyl-gamma-aminobutyraldehyde + Ammonia + Hydrogen peroxide (R07415, EC 1.4.3.-). Catalysed by gamma-glutamylputrescine oxidase: M062_08355, M062_11605, M062_12090, M062_14785, M062_27970.
3) gamma-Glutamyl-gamma-aminobutyraldehyde <=> 4-(L-gamma-Glutamylamino)butanoate. gamma-Glutamyl-gamma-aminobutyraldehyde + NAD+ + H2O <=> 4-(L-gamma-Glutamylamino)butanoate + NADH + H+ (R07417, EC 1.2.1.99). Catalysed by 4-(gamma-glutamylamino)butanal dehydrogenase: M062_01075, M062_22075. Alternatively: gamma-Glutamyl-gamma-aminobutyraldehyde + NADP+ + H2O <=> 4-(L-gamma-Glutamylamino)butanoate + NADPH + H+ (R07418, EC 1.2.1.99). Catalysed by 4-(gamma-glutamylamino)butanal dehydrogenase: M062_01075, M062_22075.
4) 4-(L-gamma-Glutamylamino)butanoate <=> 4-Aminobutanoate. Reaction R07419. No gene is listed for this step.

[C1-unit interconversion, prokaryotes (module M00140, partly present)]
1) Tetrahydrofolate <=> 5,10-Methylenetetrahydrofolate. Reaction R00945 (glyA), as in step 4 of module M00975.
2) 5,10-Methylenetetrahydrofolate <=> 5,10-Methenyltetrahydrofolate. 5,10-Methylenetetrahydrofolate + NADP+ <=> 5,10-Methenyltetrahydrofolate + NADPH (R01220, EC 1.5.1.5). Catalysed by methylenetetrahydrofolate dehydrogenase (NADP+) / methenyltetrahydrofolate cyclohydrolase: M062_09365.
3) 5,10-Methenyltetrahydrofolate <=> 10-Formyltetrahydrofolate. 5,10-Methenyltetrahydrofolate + H2O <=> 10-Formyltetrahydrofolate + H+ (R01655, EC 3.5.4.9). Catalysed by methylenetetrahydrofolate dehydrogenase (NADP+) / methenyltetrahydrofolate cyclohydrolase: M062_09365.
4) 10-Formyltetrahydrofolate <=> Tetrahydrofolate. Reaction R00943. No gene is listed for this step.

[Isoleucine biosynthesis, pyruvate => 2-oxobutanoate (module M00535, partly present)]
1) Pyruvate <=> (R)-2-Methylmalate. Reaction R07399. No gene is listed for this step.
2) (R)-2-Methylmalate <=> 2-Methylmaleate. (R)-2-Methylmalate <=> 2-Methylmaleate + H2O (R03896, EC 4.2.1.35). Catalysed by 3-isopropylmalate/(R)-2-methylmalate dehydratase large subunit: M062_16680; 3-isopropylmalate/(R)-2-methylmalate dehydratase small subunit: M062_16675.
3) 2-Methylmaleate <=> D-erythro-3-Methylmalate. 2-Methylmaleate + H2O <=> D-erythro-3-Methylmalate (R03898, EC 4.2.1.35). Catalysed by 3-isopropylmalate/(R)-2-methylmalate dehydratase large subunit: M062_16680; 3-isopropylmalate/(R)-2-methylmalate dehydratase small subunit: M062_16675.
4) D-erythro-3-Methylmalate <=> 2-Oxobutanoate. 2-Oxobutanoate + CO2 + NADH + H+ <=> D-erythro-3-Methylmalate + NAD+ (R00994, EC 1.1.1.85). Catalysed by 3-isopropylmalate dehydrogenase: M062_16665.

[Thiamine salvage pathway, HMP/HET => TMP (module M00899, partly present)]
1) 5-(2-Hydroxyethyl)-4-methylthiazole <=> 4-Methyl-5-(2-phosphooxyethyl)thiazole. Reaction R04448. No gene is listed for this step.
2) New starting compound: 4-Amino-5-hydroxymethyl-2-methylpyrimidine <=> 4-Amino-2-methyl-5-(phosphooxymethyl)pyrimidine. ATP + 4-Amino-5-hydroxymethyl-2-methylpyrimidine <=> ADP + 4-Amino-2-methyl-5-(phosphooxymethyl)pyrimidine (R03471, EC 2.7.1.49). Catalysed by hydroxymethylpyrimidine/phosphomethylpyrimidine kinase: M062_21010.
3) 4-Amino-2-methyl-5-(phosphooxymethyl)pyrimidine <=> 4-Amino-5-hydroxymethyl-2-methylpyrimidine diphosphate. Reaction R04509 (M062_21010), as in step 7 of module M00895.
4) 4-Amino-5-hydroxymethyl-2-methylpyrimidine diphosphate + 4-Methyl-5-(2-phosphooxyethyl)thiazole <=> Thiamin monophosphate. 4-Amino-5-hydroxymethyl-2-methylpyrimidine diphosphate + 4-Methyl-5-(2-phosphooxyethyl)thiazole <=> Diphosphate + Thiamin monophosphate (R03223, EC 2.5.1.3). Catalysed by thiamine-phosphate pyrophosphorylase: M062_21015.

[Acylglycerol degradation (module M00098, partly present)]
1) Triacylglycerol <=> 1,2-Diacyl-sn-glycerol. Triacylglycerol + H2O <=> 1,2-Diacyl-sn-glycerol + Fatty acid (R02250, EC 3.1.1.3). Catalysed by triacylglycerol lipase: M062_15340, M062_25410.
2) 1,2-Diacyl-sn-glycerol <=> 1-Acylglycerol. 1,2-Diacyl-sn-glycerol + H2O <=> 1-Acylglycerol + Fatty acid (R02687, EC 3.1.1.3). Catalysed by triacylglycerol lipase: M062_15340, M062_25410.
3) 1-Acylglycerol <=> Glycerol. Reaction R01351. No gene is listed for this step.

[Glycogen degradation, glycogen => glucose-6P (module M00855, partly present)]
1) Starch <=> D-Glucose 1-phosphate. Starch + Orthophosphate <=> Amylose + D-Glucose 1-phosphate (R02111, EC 2.4.1.1). Catalysed by glycogen phosphorylase: M062_11120; 4-alpha-glucanotransferase: M062_11215.
2) D-Glucose 1-phosphate <=> D-Glucose 6-phosphate (R08639, EC 5.4.2.2). Catalysed by phosphomannomutase / phosphoglucomutase: M062_28035.

[Staphylopine biosynthesis, L-histidine => staphylopine (module M00949, partly present)]
1) L-Histidine <=> D-Histidine. Reaction R12313. No gene is listed for this step.
2) D-Histidine <=> (2S)-2-Amino-4-{[(1R)-1-carboxy-2-(1H-imidazol-4-yl)ethyl]amino}butanoate. S-Adenosyl-L-methionine + D-Histidine <=> (2S)-2-Amino-4-{[(1R)-1-carboxy-2-(1H-imidazol-4-yl)ethyl]amino}butanoate + 5'-Methylthioadenosine (R12341, EC 2.5.1.152). Catalysed by histidine 2-aminobutanoyltransferase: M062_25525.
3) (2S)-2-Amino-4-{[(1R)-1-carboxy-2-(1H-imidazol-4-yl)ethyl]amino}butanoate <=> Staphylopine. Staphylopine + NADP+ + H2O <=> (2S)-2-Amino-4-{[(1R)-1-carboxy-2-(1H-imidazol-4-yl)ethyl]amino}butanoate + Pyruvate + NADPH + H+ (R12237, EC 1.5.1.52). Catalysed by staphylopine/pseudopaline/yersinopine dehydrogenase: M062_25520.

[GDP-DDmanHep biosynthesis, sedoheptulose-7P => GDP-DDmanHep (module M01028, partly present)]
1) Sedoheptulose 7-phosphate <=> D-glycero-alpha-D-manno-Heptose 7-phosphate (R09769, EC 5.3.1.28). Catalysed by D-sedoheptulose 7-phosphate isomerase: M062_23310.
2) D-glycero-alpha-D-manno-Heptose 7-phosphate <=> D-glycero-alpha-D-manno-Heptose 1,7-bisphosphate. Reaction R09770. No gene is listed for this step.
3) D-glycero-alpha-D-manno-Heptose 1,7-bisphosphate <=> D-glycero-alpha-D-manno-Heptose 1-phosphate. D-glycero-alpha-D-manno-Heptose 1,7-bisphosphate + H2O <=> D-glycero-alpha-D-manno-Heptose 1-phosphate + Orthophosphate (R09771, EC 3.1.3.83). Catalysed by D-glycero-D-manno-heptose 1,7-bisphosphate phosphatase: M062_00025.
4) D-glycero-alpha-D-manno-Heptose 1-phosphate <=> GDP-D-glycero-alpha-D-manno-heptose. Reaction R09772. No gene is listed for this step.

[Dimethylsulfoniopropionate (DMSP) degradation, demethylation pathway, DMSP => methanethiol (module M00990, partly present)]
1) S,S-Dimethyl-beta-propiothetin <=> 3-(Methylthio)propanoate. Reaction R10333. No gene is listed for this step.
2) 3-(Methylthio)propanoate <=> 3-(Methylthio)propanoyl-CoA. ATP + 3-(Methylthio)propanoate + CoA <=> AMP + Diphosphate + 3-(Methylthio)propanoyl-CoA (R10820, EC 6.2.1.44). Catalysed by 3-(methylthio)propionyl---CoA ligase: M062_11540, M062_22120.
3) 3-(Methylthio)propanoyl-CoA <=> 3-(Methylthio)acryloyl-CoA. 3-(Methylthio)propanoyl-CoA + Acceptor <=> 3-(Methylthio)acryloyl-CoA + Reduced acceptor (R11130, EC 1.3.99.41). Catalysed by 3-(methylsulfanyl)propanoyl-CoA dehydrogenase: M062_02530, M062_02535, M062_02540, M062_06985, M062_22125, M062_27355.
4) 3-(Methylthio)acryloyl-CoA <=> Methanethiol + Acetaldehyde. Reaction R10936. No gene is listed for this step.

[Further reactions]
- 3-Hydroxypropionyl-CoA <=> Propenoyl-CoA. 3-Hydroxypropionyl-CoA <=> Propenoyl-CoA + H2O (R03045, EC 4.2.1.17). Catalysed by enoyl-CoA hydratase: M062_08675, M062_19015; 3-hydroxyacyl-CoA dehydrogenase / enoyl-CoA hydratase / 3-hydroxybutyryl-CoA epimerase: M062_09065; 3-hydroxyacyl-CoA dehydrogenase / enoyl-CoA hydratase / 3-hydroxybutyryl-CoA epimerase / enoyl-CoA isomerase: fadB.
- Propenoyl-CoA <=> Propanoyl-CoA. Propanoyl-CoA + NADP+ <=> Propenoyl-CoA + NADPH + H+ (R00919, EC 1.3.1.-). Catalysed by acrylyl-CoA reductase (NADPH): M062_09580.
- (3S)-Citramalyl-CoA <=> Acetyl-CoA + Pyruvate (R00237, EC 4.1.3.25). Catalysed by (S)-citramalyl-CoA lyase: M062_04305.
- 3-Oxo-OPC8-CoA <=> OPC6-CoA. OPC6-CoA + Acetyl-CoA <=> CoA + 3-Oxo-OPC8-CoA (R07891, EC 2.3.1.16). Catalysed by acetyl-CoA acyltransferase: M062_15740, fadA, M062_18430.
- 3-Oxo-OPC6-CoA <=> OPC4-CoA. OPC4-CoA + Acetyl-CoA <=> CoA + 3-Oxo-OPC6-CoA (R07895, EC 2.3.1.16). Catalysed by acetyl-CoA acyltransferase: M062_15740, fadA, M062_18430.
- 3-Oxo-OPC4-CoA <=> (+)-7-Isojasmonic acid CoA. (+)-7-Isojasmonic acid CoA + Acetyl-CoA <=> CoA + 3-Oxo-OPC4-CoA (R07899, EC 2.3.1.16). Catalysed by acetyl-CoA acyltransferase: M062_15740, fadA, M062_18430.
- (R)-3-Hydroxybutanoyl-CoA <=> Crotonoyl-CoA. (R)-3-Hydroxybutanoyl-CoA <=> Crotonoyl-CoA + H2O (R03027, EC 4.2.1.55). Catalysed by 3-hydroxybutyryl-CoA dehydratase: M062_17635.
- 2-Oxoglutarate <=> L-Glutamate. L-Glutamate + NADP+ + H2O <=> 2-Oxoglutarate + Ammonia + NADPH + H+ (R00248, EC 1.4.1.13, 1.4.1.4). Catalysed by glutamate dehydrogenase (NADP+): M062_24155; glutamate synthase (NADPH) large chain: gltB (M062_26540); glutamate synthase (NADPH) small chain: M062_26535.
- D-Erythrose 4-phosphate + Glycerone phosphate <=> Sedoheptulose 1,7-bisphosphate. Sedoheptulose 1,7-bisphosphate <=> Glycerone phosphate + D-Erythrose 4-phosphate (R01829, EC 4.1.2.13). Catalysed by fructose-bisphosphate aldolase, class II: M062_02785.
- trans-Anhydromevalonate 5-phosphate <=> Isopentenyl phosphate. trans-Anhydromevalonate 5-phosphate <=> Isopentenyl phosphate + CO2 (R12895, EC 4.1.1.126). Catalysed by flavin prenyltransferase: M062_21220.
- Phosphoenolpyruvate <=> Pyruvate. ATP + Pyruvate <=> ADP + Phosphoenolpyruvate (R00200, EC 2.7.1.40). Catalysed by pyruvate kinase: M062_08015, M062_22820.
- Chorismate <=> Isochorismate (R01717, EC 5.4.4.2). Catalysed by salicylate biosynthesis isochorismate synthase: M062_22285.
- 1,4-Dihydroxy-2-naphthoyl-CoA <=> 1,4-Dihydroxy-2-naphthoate. 1,4-Dihydroxy-2-naphthoyl-CoA + H2O <=> 1,4-Dihydroxy-2-naphthoate + CoA (R07262, EC 3.1.2.28). Catalysed by 1,4-dihydroxy-2-naphthoyl-CoA hydrolase: M062_08620.
- Delta1-Piperideine-2-carboxylate <=> L-Pipecolate. L-Pipecolate + NADP+ <=> Delta1-Piperideine-2-carboxylate + NADPH + H+ (R02203, EC 1.5.1.21). Catalysed by delta1-piperideine-2-carboxylate reductase: M062_06815.
- L-Pipecolate <=> (S)-2,3,4,5-Tetrahydropyridine-2-carboxylate. (S)-2,3,4,5-Tetrahydropyridine-2-carboxylate <=> L-Pipecolate (R08414). Catalysed by L-pipecolate oxidase: M062_05610.
- L-2-Aminoadipate 6-semialdehyde <=> L-2-Aminoadipate (R13037). Catalysed by L-aminoadipate-semialdehyde dehydrogenase: M062_05605.
- L-2-Aminoadipate <=> 2-Oxoadipate. L-2-Aminoadipate + 2-Oxoglutarate <=> 2-Oxoadipate + L-Glutamate (R01939, EC 2.6.1.39). Catalysed by 2-aminoadipate transaminase: M062_08805.
- 2-Phosphoglycolate <=> Glycolate. 2-Phosphoglycolate + H2O <=> Glycolate + Orthophosphate (R01334, EC 3.1.3.18). Catalysed by phosphoglycolate phosphatase: M062_00340, M062_03055, M062_15915.
- Glycolate + Oxygen <=> Glyoxylate + Hydrogen peroxide (R00475, EC 1.1.3.15). Catalysed by glycolate dehydrogenase FAD-linked subunit: M062_28200; glycolate dehydrogenase FAD-binding subunit: glcE (M062_28195); glycolate dehydrogenase iron-sulfur subunit: glcF (M062_28190).
- Glyoxylate + L-Glutamate <=> 2-Oxoglutarate + Glycine. Glycine + 2-Oxoglutarate <=> Glyoxylate + L-Glutamate (R00372, EC 2.6.1.-). Catalysed by 2-aminoadipate transaminase: M062_08805.
- Glyoxylate <=> Glycine. L-Alanine + Glyoxylate <=> Pyruvate + Glycine (R00369, EC 2.6.1.-). Catalysed by 2-aminoadipate transaminase: M062_08805.
- Hydroxypyruvate <=> D-Glycerate. D-Glycerate + NADP+ <=> Hydroxypyruvate + NADPH + H+ (R01392, EC 1.1.1.79, 1.1.1.81). Catalysed by glyoxylate/hydroxypyruvate/2-ketogluconate reductase: M062_20615.
- Uridine <=> alpha-D-Ribose 1-phosphate. Uridine + Orthophosphate <=> Uracil + alpha-D-Ribose 1-phosphate (R01876, EC 2.4.2.2). Catalysed by purine/pyrimidine-nucleoside phosphorylase: M062_08400.
- D-Ribulose 1-phosphate <=> Glycerone phosphate. D-Ribulose 1-phosphate <=> Glycerone phosphate + Glycolaldehyde (R12696, EC 4.1.2.17). Catalysed by L-fuculose-phosphate aldolase: M062_01100.
- Demethylmenaquinol <=> Menaquinol. Demethylmenaquinol + S-Adenosyl-L-methionine <=> Menaquinol + S-Adenosyl-L-homocysteine (R09736, EC 2.1.1.163). Catalysed by demethylmenaquinone methyltransferase / 2-methoxy-6-polyprenyl-1,4-benzoquinol methylase: ubiE.
- D-Xylulose <=> D-Xylulose 5-phosphate. ATP + D-Xylulose <=> ADP + D-Xylulose 5-phosphate (R01639, EC 2.7.1.17). Catalysed by xylulokinase: M062_12220.
- 2-(1,2-Epoxy-1,2-dihydrophenyl)acetyl-CoA <=> 2-Oxepin-2(3H)-ylideneacetyl-CoA (R09837, EC 5.3.3.18). Catalysed by 2-(1,2-epoxy-1,2-dihydrophenyl)acetyl-CoA isomerase: M062_26255.
- 3-Oxo-5,6-dehydrosuberyl-CoA <=> 5-Carboxy-2-pentenoyl-CoA. 3-Oxo-5,6-dehydrosuberyl-CoA + CoA <=> 5-Carboxy-2-pentenoyl-CoA + Acetyl-CoA (R09839, EC 2.3.1.223). Catalysed by 2-(1,2-epoxy-1,2-dihydrophenyl)acetyl-CoA isomerase: M062_26255.
- 5-Carboxy-2-pentenoyl-CoA <=> (3S)-3-Hydroxyadipyl-CoA. 5-Carboxy-2-pentenoyl-CoA + H2O <=> (3S)-3-Hydroxyadipyl-CoA (R06942, EC 4.2.1.17). Catalysed by enoyl-CoA hydratase: M062_08675, M062_19015; 3-hydroxyacyl-CoA dehydrogenase / enoyl-CoA hydratase / 3-hydroxybutyryl-CoA epimerase: M062_09065; 3-hydroxyacyl-CoA dehydrogenase / enoyl-CoA hydratase / 3-hydroxybutyryl-CoA epimerase / enoyl-CoA isomerase: fadB.
- (3S)-3-Hydroxyadipyl-CoA <=> 3-Oxoadipyl-CoA. (3S)-3-Hydroxyadipyl-CoA + NAD+ <=> 3-Oxoadipyl-CoA + NADH + H+ (R06941, EC 1.1.1.157, 1.1.1.35). Catalysed by 3-hydroxybutyryl-CoA dehydrogenase: M062_08670, M062_19010; 3-hydroxyacyl-CoA dehydrogenase / enoyl-CoA hydratase / 3-hydroxybutyryl-CoA epimerase: M062_09065; 3-hydroxyacyl-CoA dehydrogenase / enoyl-CoA hydratase / 3-hydroxybutyryl-CoA epimerase / enoyl-CoA isomerase: fadB.
- 3-Oxoadipyl-CoA <=> Succinyl-CoA. Succinyl-CoA + Acetyl-CoA <=> CoA + 3-Oxoadipyl-CoA (R00829, EC 2.3.1.16). Catalysed by acetyl-CoA acyltransferase: M062_15740, fadA, M062_18430.
- Coproporphyrin III <=> Fe-coproporphyrin III. Fe-coproporphyrin III + 2 H+ <=> Coproporphyrin III + Fe2+ (R11329, EC 4.99.1.9). Catalysed by protoporphyrin/coproporphyrin ferrochelatase: M062_24515.
- Oxaloacetate <=> L-Aspartate. L-Aspartate + 2-Oxoglutarate <=> Oxaloacetate + L-Glutamate (R00355, EC 2.6.1.1). Catalysed by aspartate aminotransferase: M062_04240.
- Pyruvate <=> L-Alanine. L-Alanine + 2-Oxoglutarate <=> Pyruvate + L-Glutamate (R00258, EC 2.6.1.2). Catalysed by alanine-synthesizing transaminase: M062_15165.
- N-Acetyl-L-citrulline <=> L-Citrulline. N-Acetyl-L-citrulline + H2O <=> Acetate + L-Citrulline (R09107, EC 3.5.1.16). Catalysed by acetylornithine deacetylase: M062_27450, M062_28400.
- Anthranilate <=> Anthraniloyl-CoA. ATP + Anthranilate + CoA <=> AMP + Diphosphate + Anthraniloyl-CoA (R00982, EC 6.2.1.32). Catalysed by anthranilate-CoA ligase: M062_05430.
- Anthraniloyl-CoA <=> 2-Methylquinolin-4-ol. Anthraniloyl-CoA + 2 Malonyl-CoA <=> 2-Methylquinolin-4-ol + 3 CO2 + 3 CoA (R12049, EC 2.3.1.-). Catalysed by acyl carrier protein: M062_09775, acpP (M062_15875), M062_17810.
- Indoleglycerol phosphate <=> Indole. Indoleglycerol phosphate <=> Indole + D-Glyceraldehyde 3-phosphate (R02340, EC 4.2.1.20). Catalysed by tryptophan synthase alpha chain: trpA; tryptophan synthase beta chain: M062_00180.
- Acetate <=> Acetyl-CoA. ATP + Acetate + CoA <=> AMP + Diphosphate + Acetyl-CoA (R00235, EC 6.2.1.1). Catalysed by acetyl-CoA synthetase: M062_04325, M062_13285, M062_24950.
- 5,10-Methylenetetrahydrofolate <=> 5-Methyltetrahydrofolate. 5-Methyltetrahydrofolate + NAD+ <=> 5,10-Methylenetetrahydrofolate + NADH + H+ (R07168, EC 1.5.1.54). Catalysed by methylenetetrahydrofolate reductase (NADH): M062_02160.
- L-4-Hydroxyphenylglycine + L-Arginine + L-Serine <=> Nocardicin G. 5 ATP + 3 L-4-Hydroxyphenylglycine + L-Arginine + L-Serine + H2O <=> 5 AMP + 5 Diphosphate + Nocardicin G + L-4-Hydroxyphenylglycyl-L-arginine (R10880). Catalysed by MbtH protein: M062_12585.
- D-Glyceraldehyde 3-phosphate <=> 3-Phospho-D-glycerate. D-Glyceraldehyde 3-phosphate + NADP+ + H2O <=> 3-Phospho-D-glycerate + NADPH + H+ (R01058, EC 1.2.1.9). Catalysed by glyceraldehyde-3-phosphate dehydrogenase (NADP+): M062_12120.
- 5-Aminopentanal <=> 5-Aminopentanoate. 5-Aminopentanal + NAD+ + H2O <=> 5-Aminopentanoate + NADH + H+ (R12215, EC 1.2.1.19). Catalysed by aminobutyraldehyde dehydrogenase: M062_11570.
- Thiamin monophosphate <=> Thiamine. Thiamin monophosphate + H2O <=> Thiamine + Orthophosphate (R02135, EC 3.1.3.1, 3.1.3.100). Catalysed by alkaline phosphatase: M062_17605; ribosome biogenesis GTPase / thiamine phosphate phosphatase: M062_26115.
- UDP-N-acetyl-alpha-D-glucosamine <=> UDP-2-acetamido-4-dehydro-2,6-dideoxyglucose. UDP-N-acetyl-alpha-D-glucosamine <=> UDP-2-acetamido-4-dehydro-2,6-dideoxyglucose + H2O (R10266, EC 4.2.1.135). Catalysed by UDP-N-acetylglucosamine 4,6-dehydratase: M062_16805.
- 2-trans,6-trans-Farnesal <=> Farnesoic acid. 2-trans,6-trans-Farnesal + NAD+ + H2O <=> Farnesoic acid + NADH + H+ (R08146, EC 1.2.1.3). Catalysed by aldehyde dehydrogenase (NAD+): M062_25845.
- Nicotinate <=> 6-Hydroxynicotinate. Nicotinate + H2O + 2 Ferricytochrome <=> 6-Hydroxynicotinate + 2 Ferrocytochrome + 2 H+ (R09473, EC 1.17.2.1). Catalysed by nicotinate dehydrogenase subunit A: M062_08540; nicotinate dehydrogenase subunit B: M062_08535.
